Pathway: Quorum sensing - Yersinia pseudotuberculosis YPIII (serotype O:3)
KEGG pathway ypy02024
Organism: Yersinia pseudotuberculosis YPIII (serotype O:3) (Prokaryotes > Bacteria > Enterobacteria > Yersinia)
The steps and any description are KEGG's general ones. This genome's genes are matched to them by orthology.
Class: Cellular Processes > Cellular community - prokaryotes

Quorum sensing (QS) is a regulatory system that allows bacteria to share information about cell density and adjust gene expression accordingly. All QS bacteria produce and release chemical signal molecules called autoinducers (AIs) that increase in concentration as a function of cell density. The most commonly studied AIs belong to one of the following three categories: acylated homoserine lactones, also referred to as AI-1, used by Gram-negative bacteria; peptide signals, used by Gram-positive bacteria; and AI-2, used by both Gram-negative and Gram-positive bacteria. QS can be divided into at least 4 steps: production of AIs by the bacterial cell; release of AIs, either actively or passively, into the surrounding environment; recognition of AIs by specific receptors; and leading to changes in gene regulation once they exceed a threshold concentration. The processes controlled by QS include virulence, competence, conjugation, antibiotic production, motility, sporulation, and biofilm formation.

[Interactions and regulation (reference wiring, genes placed by orthology)]
* YPK_1257 [glrK] activates YPK_1259 [glrR] by phosphorylation.
* YPK_1259 [glrR] indirectly represses expression of YPK_2499 [fusR].
* YPK_3368 [luxS] is linked to R-THMF (relation type not given).
* R-THMF is linked to YPK_3649 [lsrR] (relation type not given).
* YPK_3649 [lsrR] represses expression of YPK_3650 [lsrA], YPK_3653 [lsrB], YPK_3651 [lsrC], YPK_3652 [lsrD], YPK_3654 [lsrF], YPK_3655 [lsrG], YPK_3648 [lsrK] and YPK_3649 [lsrR].
* YPK_1656 [expI]/YPK_0792 [expI] is linked to YPK_1655 [expR]/YPK_0791 [expR] via N-(3-Oxohexanoyl)-L-homoserine lactone/N-(3-Oxooctanoyl)homoserine lactone.
* YPK_1655 [expR]/YPK_0791 [expR] induces expression of YPK_1656 [expI]/YPK_0792 [expI], YPK_1655 [expR]/YPK_0791 [expR] and YPK_0096 [pel].
* YPK_1655 [expR]/YPK_0791 [expR] represses expression of YPK_1655 [expR]/YPK_0791 [expR].
* YPK_0248 [crp] induces expression of YPK_3859 [zur].

[Genes]
* YPK_3368: quorum-sensing autoinducer 2 (AI-2), LuxS [K07173; EC 4.4.1.21]
* YPK_3799: RNA chaperone Hfq [K03666]
* YPK_2042: anthranilate synthase component I [K01657; EC 4.1.3.27]
* YPK_2043: glutamine amidotransferase of anthranilate synthase [K01658; EC 4.1.3.27]
* YPK_1841: phospho-2-dehydro-3-deoxyheptonate aldolase [K01626; EC 2.5.1.54]
* YPK_3357: phospho-2-dehydro-3-deoxyheptonate aldolase [K01626; EC 2.5.1.54]
* YPK_2949: phospho-2-dehydro-3-deoxyheptonate aldolase [K01626; EC 2.5.1.54]
* YPK_1257: integral membrane sensor signal transduction histidine kinase [K07711; EC 2.7.13.3]
* YPK_1259: two component, sigma54 specific, transcriptional regulator, Fis family [K07715]
* YPK_1745: flagellar transcriptional activator [K02403]
* YPK_1746: flagellar transcriptional activator FlhC [K02402]
* YPK_1155: two component transcriptional regulator, winged helix family [K07667]
* YPK_2499: two component transcriptional regulator, LuxR family [K20264]
* YPK_3653: autoinducer AI-2 ABC transporter, periplasmic AI-2-binding protein [K10555]
* YPK_3651: Monosaccharide-transporting ATPase [K10556]
* YPK_3652: Monosaccharide-transporting ATPase [K10557]
* YPK_3650: ABC transporter related [K10558]
* YPK_3648: carbohydrate kinase FGGY [K11216; EC 2.7.1.189]
* YPK_3649: transcriptional regulator, DeoR family [K11531]
* YPK_3654: deoxyribose-phosphate aldolase/phospho-2-dehydro-3-deoxyheptonate aldolase [K08321; EC 2.3.1.245]
* YPK_3655: Antibiotic biosynthesis monooxygenase [K11530; EC 5.3.1.32]
* YPK_1586: protein RhiA [K20268]
* YPK_1336: extracellular solute-binding protein family 1 [K02055]
* YPK_2171: extracellular solute-binding protein family 1 [K02055]
* YPK_2170: binding-protein-dependent transport systems inner membrane component [K02053]
* YPK_1338: binding-protein-dependent transport systems inner membrane component [K02053]
* YPK_1337: binding-protein-dependent transport systems inner membrane component [K02054]
* YPK_2169: binding-protein-dependent transport systems inner membrane component [K02054]
* YPK_1333: spermidine/putrescine ABC transporter ATPase subunit [K02052]
* YPK_2168: ABC transporter related [K02052]
* YPK_3974: Extracellular ligand-binding receptor [K01999]
* YPK_3973: inner-membrane translocator [K01997]
* YPK_3972: inner-membrane translocator [K01998]
* YPK_3971: ABC transporter related [K01995]
* YPK_3970: ABC transporter related [K01996]
* YPK_1656: autoinducer synthesis protein [K22956; EC 2.3.1.184]
* YPK_0792: autoinducer synthesis protein [K22956; EC 2.3.1.184]
* YPK_1655: transcriptional regulator, LuxR family [K19734]
* YPK_0791: transcriptional regulator, LuxR family [K19734]
* YPK_0096: Pectate lyase [K01728; EC 4.2.2.2]
* YPK_3532: AMP-dependent synthetase and ligase [K01897; EC 6.2.1.3]
* YPK_2125: AMP-dependent synthetase and ligase [K01897; EC 6.2.1.3]
* YPK_0248: transcriptional regulator, Crp/Fnr family [K10914]
* YPK_3859: ferric uptake regulator, Fur family [K09823]
* YPK_2029: GTP cyclohydrolase II [K01497; EC 3.5.4.25]
* YPK_3258: riboflavin biosynthesis protein RibD [K11752; EC 3.5.4.26, 1.1.1.193]
* YPK_3717: RND efflux system, outer membrane lipoprotein, NodT family [K18139]
* YPK_2070: extracellular solute-binding protein family 5 [K15580]
* YPK_1906: extracellular solute-binding protein family 5 [K15580]
* YPK_2069: Alkaline phosphatase [K15581]
* YPK_2068: binding-protein-dependent transport systems inner membrane component [K15582]
* YPK_2067: oligopeptide/dipeptide ABC transporter, ATPase subunit [K15583]
* YPK_2066: oligopeptide/dipeptide ABC transporter, ATPase subunit [K10823]
* YPK_1125: extracellular solute-binding protein family 5 [K02035]
* YPK_3686: extracellular solute-binding protein family 5 [K02035]
* YPK_1126: binding-protein-dependent transport systems inner membrane component [K02033]
* YPK_3687: binding-protein-dependent transport systems inner membrane component [K02033]
* YPK_1127: binding-protein-dependent transport systems inner membrane component [K02034]
* YPK_3688: binding-protein-dependent transport systems inner membrane component [K02034]
* YPK_1128: ABC transporter related [K02031]
* YPK_3689: ABC transporter related [K02031]
* YPK_3690: ABC transporter related [K02032]
* YPK_1129: ABC transporter related [K02032]
* YPK_4246: 60 kDa inner membrane insertion protein [K03217]
* YPK_0333: preprotein translocase, SecE subunit [K03073]
* YPK_3733: preprotein translocase, SecG subunit [K03075]
* YPK_0303: preprotein translocase, SecY subunit [K03076]
* YPK_3263: preprotein translocase, YajC subunit [K03210]
* YPK_3509: preprotein translocase, SecA subunit [K03070; EC 7.4.2.8]
* YPK_3979: signal recognition particle-docking protein FtsY [K03110]
* YPK_4138: protein-export protein SecB [K03071]
* YPK_3365: signal recognition particle protein [K03106; EC 3.6.5.4]

[Compounds on the reference map, across all species]
Oxygen; Orthophosphate; Sulfate; Succinate semialdehyde; 4-Aminobutanoate; L-Noradrenaline; L-Adrenaline; L-Fucose; N-Butyryl-L-homoserine lactone; N-(3-Oxooctanoyl)homoserine lactone; N-Heptanoylhomoserine lactone; N-(3-Hydroxy-7-cis-tetradecenoyl)homoserine lactone; 2-Heptyl-3-hydroxy-quinolone; AI-2; 3',5'-Cyclic diGMP; CAI-1; N-Acyl-L-homoserine lactone; cis-11-Methyl-2-dodecenoic acid; 2-Heptyl-4(1H)-quinolone; N-(4-Coumaroyl)-L-homoserine lactone; (4S)-4-Hydroxy-5-phosphooxypentane-2,3-dione; N-(3-Hydroxybutanoyl)-L-homoserine lactone; N-Hexanoyl-L-homoserine lactone; N-(3-Oxohexanoyl)-L-homoserine lactone; N-Octanoyl-L-homoserine lactone; N-3-Hydroxyoctanoyl-L-homoserine lactone; N-3-Oxo-dodecanoyl-L-homoserine lactone; cis-2-Dodecenoic acid; AIP-1; CSP; CSP; Blp; SHP2; SHP3; cCF10; iCF10; cAD1; iAD1; ComX pheromone; PhrA pentapeptide; PhrC pentapeptide; PhrE pentapeptide; PhrF pentapeptide; PhrG pentapeptide; PhrH pentapeptide; PhrK pentapeptide; NprX peptide; PapR peptide; AIP-2; AIP-3; AIP-4; AgrD peptide; AgrD1 peptide; GBAP; R-THMF

[Related pathways]
* Flagellar assembly
